Path2Models BMID000000142833: Biosynthesis of unsaturated fatty acids
Organism: Salmonella enterica subsp. enterica serovar Typhi str. Ty21a
2 reactions and 3 genes.
The model assigns no subsystems; reactions are grouped by the KEGG pathway of their KEGG reaction, so a group may be only a fragment of its pathway. Arrows are two-way because the pipeline did not curate directions.

1. Palmitoyl-CoA hydrolase (MNXR1988_i), EC 3.1.2.2, 3.1.2.22
   H2O + palmitoyl-CoA ⇌ H(+) + palmitate + CoA  (intracellular)
   Genes: MetaCyc_GH9O_671_MONOMER or MetaCyc_GH9O_1506_MONOMER or MetaCyc_GH9O_2778_MONOMER
   KEGG R01274

2. Stearoyl-CoA hydrolase (MNXR1990_i), EC 3.1.2.2, 3.1.2.20
   H2O + stearoyl-CoA(4-) ⇌ H(+) + CoA + stearate  (intracellular)
   KEGG R08174

Genes: MetaCyc_GH9O_671_MONOMER, MetaCyc_GH9O_1506_MONOMER, MetaCyc_GH9O_2778_MONOMER